One subsystem of 1207470.4 (emmamglass/PATHGENN), a genome-scale metabolic model of Streptococcus pyogenes M1 476: 9 reactions and 7 genes.
The model file names no subsystems; reactions are grouped by the subsystem or pathway that their identifiers have in BiGG, VMH, KEGG or MetaCyc, so a group may be only a fragment of its pathway.
The model names genes by KEGG entries, such as spy:SPy_0852. These are probably homologs, not this organism's own genes.

1. (R)-Pantoate:NADP+ 2-oxidoreductase, EC 1.1.1.169
   Pantoate + NADP ⇌ 2-Dehydropantoate + NADPH + H+  (cytosol)
   Genes: spy:SPy_0852

2. ATP:pantothenate 4'-phosphotransferase, EC 2.7.1.33, 2.7.1.34
   Pantetheine + ATP ⇌ Phosphopantetheine + ADP + H+  (cytosol)
   Genes: spy:SPy_1233

3. Pantetheine-Phosphate Adenylyltransferase, EC 2.7.7.3
   ATP + Phosphopantetheine → PPi + Dephospho-CoA  (cytosol)
   Genes: spy:SPy_1537

4. Dephospho-Coa Kinase, EC 2.7.1.24
   Dephospho-CoA + ATP → ADP + CoA + H+  (cytosol)
   Genes: spy:SPy_0498

5. ATP:pantothenate 4'-phosphotransferase, EC 2.7.1.33
   PAN + ATP ⇌ 4-phosphopantothenate + ADP + H+  (cytosol)
   Genes: spy:SPy_1233

6. (R)-4'-Phosphopantothenate:L-Cysteine Ligase, EC 6.3.2.5
   4-phosphopantothenate + CTP + L-Cysteine → PPi + CMP + 2 H+ + (R)-4'-Phosphopantothenoyl-L-cysteine  (cytosol)
   Genes: spz:M5005_Spy0935

7. ATP:pantothenate 4'-phosphotransferase, EC 2.7.1.33
   N-Pantothenoylcysteine + ATP ⇌ (R)-4'-Phosphopantothenoyl-L-cysteine + ADP + H+  (cytosol)
   Genes: spy:SPy_1233

8. N-[(R)-4'-Phosphopantothenoyl]-L-cysteine carboxy-lyase, EC 4.1.1.36
   (R)-4'-Phosphopantothenoyl-L-cysteine + H+ → CO2 + Phosphopantetheine  (cytosol)
   Genes: spy:SPy_1222

9. CoA:apo-[acyl-carrier-protein] pantetheinephosphotransferase, EC 2.7.8.-, 2.7.8.7
   apo-ACP + CoA ⇌ Adenosine 3-5-bisphosphate + ACP  (cytosol)
   Genes: spy:SPy_1804

Subsystem: Pantothenate and CoA biosynthesis